Path2Models BMID000000141335: Zeatin biosynthesis
Organism: Lactobacillus reuteri (strain JCM 1112)
1 reaction and 1 gene.
The model assigns no subsystems; reactions are grouped by the KEGG pathway of their KEGG reaction, so a group may be only a fragment of its pathway. Arrows are two-way because the pipeline did not curate directions.

reaction | equation | compartment | EC | gene rule | PMID
delta2-isopentenyl-diphosphate:tRNA isopentenyltransferase | Dimethylallyl diphosphate + polynucleotide <=> diphosphate(3-) + tRNA containing 6-isopentenyladenosine | intracellular | 2.5.1.75, 2.5.1.8 | LAR_1136 | -